One subsystem of 1206458.0 (lanl/friendlyNets), a genome-scale metabolic model of Novosphingobium sp. MBES04: 29 reactions and 26 genes.
The model file names no subsystems; reactions are grouped by the subsystem or pathway that their identifiers have in BiGG, VMH, KEGG or MetaCyc, so a group may be only a fragment of its pathway.

1. Uroporphyrinogen I carboxy-lyase, EC 4.1.1.37
   UroporphyrinogenI + 4 H+ => CoproporphyrinogenI + 4 CO2  (cytosol)
   Genes: GAM04590.1

2. 5-aminolevulinate hydro-lyase (adding 5-aminolevulinate and cyclizing; porphobilinogen-forming), EC 4.2.1.24
   2 5-Aminolevulinate => 2 H2O + H+ + Porphobilinogen  (cytosol)
   Genes: GAM04618.1

3. porphobilinogen:(4-[2-carboxyethyl]-3-[carboxymethyl]pyrrol-2-yl)methyltransferase (hydrolysing), EC 2.5.1.61, 4.3.1.8
   4 Porphobilinogen + H2O => Hydroxymethylbilane + 4 NH3  (cytosol)
   Genes: GAM03367.1

4. Hydroxymethylbilane hydro-lyase(cyclizing), EC 4.2.1.75
   Hydroxymethylbilane <=> UroporphyrinogenIII + H2O  (cytosol)
   Genes: GAM03368.1

5. Uroporphyrinogen-III carboxy-lyase, EC 4.1.1.37
   4 H+ + UroporphyrinogenIII => 4 CO2 + CoproporphyrinogenIII  (cytosol)
   Genes: GAM04590.1

6. coproporphyrinogen-III:S-adenosyl-L-methionine oxidoreductase(decarboxylating), EC 1.3.98.3, 1.3.99.22
   CoproporphyrinogenIII + 2 S-Adenosyl-L-methionine => ProtoporphyrinogenIX + 2 5'-Deoxyadenosine + 2 CO2 + 2 L-Methionine  (cytosol)
   Genes: GAM04422.1

7. Coproporphyrinogen:oxygen oxidoreductase(decarboxylating), EC 1.3.3.3
   O2 + 2 H+ + CoproporphyrinogenIII => 2 H2O + 2 CO2 + ProtoporphyrinogenIX  (cytosol)
   Genes: GAM03700.1

8. S-Adenosyl-L-methionine:uroporphyrin-III C-methyltransferase, EC 1.3.1.76
   Precorrin 2 + NAD <=> Sirohydrochlorin + NADH + 2 H+  (cytosol)
   Genes: GAM04777.1

9. S-Adenosyl-L-methionine:uroporphyrin-III C-methyltransferase, EC 4.99.1.4
   Siroheme + 2 H+ <=> Sirohydrochlorin + Fe2+  (cytosol)
   Genes: GAM04777.1

10. Fe(II):oxygen oxidoreductase, EC 1.16.3.1
   O2 + 4 H+ + 4 Fe2+ => 4 fe3 + 2 H2O  (cytosol)
   Genes: GAM05706.1

11. protoheme ferro-lyase (protoporphyrin-forming), EC 4.99.1.1
   Protoporphyrin + Fe2+ <=> Heme + 2 H+  (cytosol)
   Genes: GAM05453.1

12. protoheme IX farnesyltransferase, EC 2.5.1.-
   Heme + Farnesyldiphosphate + H2O => hemeO + PPi + H+  (cytosol)
   Genes: GAM04789.1

13. L-threonine-O-3-phosphate carboxy-lyase, EC 4.1.1.81
   L-Threonine phosphate + H+ => CO2 + (R)-1-Aminopropan-2-yl phosphate  (cytosol)
   Genes: GAM06089.1

14. adenosylcobyric acid:(R)-1-aminopropan-2-yl phosphate ligase, EC 6.3.1.10
   (R)-1-Aminopropan-2-yl phosphate + Adenosylcobyric acid + ATP => Adenosyl cobinamide phosphate + ADP + Phosphate + H+  (cytosol)
   Genes: GAM06090.1

15. Adenosyl cobinamide phosphate guanyltransferase, EC 2.7.7.62
   GTP + Adenosyl cobinamide phosphate => Adenosylcobinamide-GDP + PPi + H+  (cytosol)
   Genes: GAM06092.1

16. Adenosylcobalamin 5'-phosphate synthase, EC 2.7.8.26
   alpha-Ribazole + Adenosylcobinamide-GDP <=> Calomide + H+ + GMP  (cytosol)
   Genes: GAM06088.1

17. hydrogenobyrinic-acid-a,c-diamide:cobalt cobalt-ligase (ADP-forming), EC 6.6.1.2
   Co2+ + Hydrogenobyrinate diamide + H2O + ATP => Cob(II)yrinate diamide + ADP + Phosphate + 2 H+  (cytosol)
   Genes: GAM04146.1 or GAM06415.1 or GAM06481.1

18. cob(II)yrinic acid-a,c-diamide:FMN oxidoreductase, EC 1.16.8.1
   FMNH2 + 2 Cob(II)yrinate diamide <=> FMN + 3 H+ + 2 Cob(I)yrinate diamide  (cytosol)
   Genes: GAM05010.1

19. ATP:cob(I)yrinic acid-a,c-diamide Cobeta-adenosyltransferase, EC 2.5.1.17
   Cob(I)yrinate diamide + ATP + H+ => Triphosphate + Adenosyl cobyrinate diamide  (cytosol)
   Genes: GAM06082.1 or GAM04715.1

20. adenosylcobyric acid synthase (glutamine-hydrolysing), EC 6.3.5.10
   4 H2O + 4 ATP + 4 L-Glutamine + Adenosyl cobyrinate diamide => 4 ADP + 4 Phosphate + 4 L-Glutamate + 4 H+ + Adenosylcobyric acid  (cytosol)
   Genes: GAM06091.1

21. L-Glutamate:tRNA(Glu) ligase (AMP-forming), EC 6.1.1.17, 6.1.1.24
   tRNA-Glu + ATP + L-Glutamate => L-Glutamyl-tRNA-Glu + PPi + AMP + H+  (cytosol)
   Genes: GAM06544.1 or GAM03848.1

22. adenosylcobyric acid:(R)-1-aminopropan-2-ol ligase (ADP-forming), EC 6.3.1.10
   1-Aminopropan-2-ol + ATP + Adenosylcobyric acid => ADP + Phosphate + H+ + Adenosyl cobinamide  (cytosol)
   Genes: GAM06090.1

23. Adenosyl cobinamide kinase, EC 2.7.1.156
   Adenosyl cobinamide + ATP => ADP + H+ + Adenosyl cobinamide phosphate  (cytosol)
   Genes: GAM06092.1

24. rxn04413, EC 2.7.1.156
   GTP + Adenosyl cobinamide => GDP + H+ + Adenosyl cobinamide phosphate  (cytosol)
   Genes: GAM06092.1

25. ATP:cobinamide Cobeta-adenosyltransferase, EC 2.5.1.17
   Cobinamide + ATP + H+ => Triphosphate + Adenosyl cobinamide  (cytosol)
   Genes: GAM04715.1 or GAM06082.1 or GAM06082.1

26. ATP:cob(I)alamin Co-beta-adenosyltransferase, EC 2.5.1.17
   ATP + Cbl => Calomide + Triphosphate  (cytosol)
   Genes: GAM06082.1 or GAM04715.1

27. cobyrinate:L-glutamine amido-ligase (ADP-forming), EC 6.3.5.11
   Cobyrinate + 2 H2O + 2 ATP + 2 L-Glutamine => 2 ADP + 2 Phosphate + 2 L-Glutamate + 2 H+ + Cob(II)yrinate diamide  (cytosol)
   Genes: GAM06081.1

28. Nicotinate-nucleotide:dimethylbenzimidazole phospho-D-ribosyltransferase, EC 2.4.2.21
   Dimethylbenzimidazole + Nicotinate ribonucleotide <=> H+ + Niacin + alpha-Ribazole 5'-phosphate  (cytosol)
   Genes: GAM06086.1

29. alpha-ribazole 5-phosphate phosphatase, EC 3.1.3.73
   alpha-Ribazole 5'-phosphate + H2O => alpha-Ribazole + Phosphate  (cytosol)
   Genes: GAM06087.1

Subsystem: Porphyrin and chlorophyll metabolism